AGORA2 Streptococcus mutans TCI 75: Transport, extracellular
Organism: Streptococcus mutans TCI 75
146 reactions and 93 genes.

1. 4-aminobenzoic acid transport via proton symport
   4-Aminobenzoate [extracellular space] + proton [extracellular space] -> 4-Aminobenzoate [cytosol] + proton [cytosol]

2. Acetaldehyde Reversible Transport
   Acetaldehyde [extracellular space] <-> Acetaldehyde [cytosol]

3. N-acetylglucosamine transport via proton symport irreversible
   N-acetyl-D-glucosamine [extracellular space] + proton [extracellular space] -> N-acetyl-D-glucosamine [cytosol] + proton [cytosol]

4. N-Acetyl-D-glucosamine transport via PEP:Pyr PTS, EC 2.7.1.69
   N-acetyl-D-glucosamine [extracellular space] + Phosphoenolpyruvate [cytosol] -> N-acetyl-D-glucosamine 6-phosphate(2-) [cytosol] + Pyruvate [cytosol]
   Genes: unknown genes and K5A_RS0103050

5. R acetoin diffusion
   (R)-Acetoin [extracellular space] <-> (R)-Acetoin [cytosol]

6. acetate transporter
   Acetate [extracellular space] <-> Acetate [cytosol]

7. adenine transport in via proton symport
   Adenine [extracellular space] + proton [extracellular space] -> Adenine [cytosol] + proton [cytosol]

8. L-alanyl-L-aspartate transport via ABC system
   L-alanyl-L-aspartate [extracellular space] + ATP [cytosol] + Water [cytosol] -> ADP [cytosol] + L-alanyl-L-aspartate [cytosol] + proton [cytosol] + hydrogenphosphate [cytosol]
   Genes: K5A_RS0101110 or K5A_RS0101100 or K5A_RS0101105 or K5A_RS0101090

9. L-alanyl-L-glutamine transport via ABC system
   L-alanyl-L-glutamine [extracellular space] + ATP [cytosol] + Water [cytosol] -> ADP [cytosol] + L-alanyl-L-glutamine [cytosol] + proton [cytosol] + hydrogenphosphate [cytosol]
   Genes: K5A_RS0101110 or K5A_RS0101100 or K5A_RS0101105 or K5A_RS0101090

10. L-alanyl-L-glutamate transport via ABC system
   L-alanyl-L-glutamate [extracellular space] + ATP [cytosol] + Water [cytosol] -> ADP [cytosol] + L-alanyl-L-glutamate [cytosol] + proton [cytosol] + hydrogenphosphate [cytosol]
   Genes: K5A_RS0101110 or K5A_RS0101100 or K5A_RS0101105 or K5A_RS0101090

11. L-alanylglycine transport via ABC system
   L-alanylglycine [extracellular space] + ATP [cytosol] + Water [cytosol] -> ADP [cytosol] + L-alanylglycine [cytosol] + proton [cytosol] + hydrogenphosphate [cytosol]
   Genes: K5A_RS0101110 or K5A_RS0101100 or K5A_RS0101105 or K5A_RS0101090

12. L-alanyl-L-histidine transport via ABC system
   L-alanyl-L-histidine [extracellular space] + ATP [cytosol] + Water [cytosol] -> ADP [cytosol] + L-alanyl-L-histidine [cytosol] + proton [cytosol] + hydrogenphosphate [cytosol]
   Genes: K5A_RS0101110 or K5A_RS0101100 or K5A_RS0101105 or K5A_RS0101090

13. L-alanyl-L-leucine transport via ABC system
   L-alanyl-L-leucine [extracellular space] + ATP [cytosol] + Water [cytosol] -> ADP [cytosol] + L-alanyl-L-leucine [cytosol] + proton [cytosol] + hydrogenphosphate [cytosol]
   Genes: K5A_RS0101110 or K5A_RS0101100 or K5A_RS0101105 or K5A_RS0101090

14. L-alanyl-L-threonine transport via ABC system
   L-alanyl-L-threonine [extracellular space] + ATP [cytosol] + Water [cytosol] -> ADP [cytosol] + L-alanyl-L-threonine [cytosol] + proton [cytosol] + hydrogenphosphate [cytosol]
   Genes: K5A_RS0101110 or K5A_RS0101100 or K5A_RS0101105 or K5A_RS0101090

15. L-Alanine Reversible Transport via Proton Symport
   L-alanine [extracellular space] + proton [extracellular space] <-> L-alanine [cytosol] + proton [cytosol]

16. arbutin transport via PEP:Pyr PTS
   Arbutin [extracellular space] + Phosphoenolpyruvate [cytosol] -> Arbutin 6-phosphate [cytosol] + Pyruvate [cytosol]
   Genes: unknown gene and K5A_RS0104355 and K5A_RS0103050 and K5A_RS0104355 and K5A_RS0104355

17. L-arabinose transport via ABC system, EC 3.6.3.17
   L-arabinose [extracellular space] + ATP [cytosol] + Water [cytosol] -> ADP [cytosol] + L-arabinose [cytosol] + proton [cytosol] + hydrogenphosphate [cytosol]
   Genes: (K5A_RS0103940 and K5A_RS0103935 and K5A_RS0103945) or (K5A_RS0103955 or K5A_RS0107000)

18. L-arganine reversible transport via proton symport
   L-arginine [extracellular space] + proton [extracellular space] <-> L-arginine [cytosol] + proton [cytosol]

19. arsenobetaine transport in via ABC system
   Arsenobetaine [extracellular space] + ATP [cytosol] + Water [cytosol] -> ADP [cytosol] + Arsenobetaine [cytosol] + proton [cytosol] + hydrogenphosphate [cytosol]
   Genes: K5A_RS0104790 and K5A_RS0104790 and K5A_RS0104795

20. L-aspartate reversible transport via proton symport
   L-aspartate [extracellular space] + proton [extracellular space] <-> L-aspartate [cytosol] + proton [cytosol]

21. Biotin transport via ABC system
   ATP [cytosol] + Biotin [extracellular space] + Water [cytosol] -> ADP [cytosol] + Biotin [cytosol] + proton [cytosol] + hydrogenphosphate [cytosol]
   Genes: K5A_RS0108130

22. butanesulfonate transport via ABC system
   ATP [cytosol] + butanesulfonate [extracellular space] + Water [cytosol] -> ADP [cytosol] + butanesulfonate [cytosol] + proton [cytosol] + hydrogenphosphate [cytosol]
   Genes: K5A_RS0102935 and unknown genes

23. Benzamide transport via proton symport
   Benzamide [extracellular space] + proton [extracellular space] <-> Benzamide [cytosol] + proton [cytosol]

24. beta-glucuronidase reaction product export Benzoate
   benzoate [cytosol] -> benzoate [extracellular space]

25. Calcium transport via proton antiport, irreversible
   calcium(2+) [extracellular space] + proton [cytosol] -> calcium(2+) [cytosol] + proton [extracellular space]

26. cadmium transport out via ABC system, EC 3.6.3.3, 3.6.3.46
   ATP [cytosol] + Cadmium [cytosol] + Water [cytosol] -> ADP [cytosol] + Cadmium [extracellular space] + proton [cytosol] + hydrogenphosphate [cytosol]
   Genes: K5A_RS0109140

27. cellobiose transport via PEPPyr PTS
   cellobiose [extracellular space] + Phosphoenolpyruvate [cytosol] -> 6-Phospho-beta-D-glucosyl-(1,4)-D-glucose [cytosol] + Pyruvate [cytosol]
   Genes: (K5A_RS0107100 and K5A_RS0107110) or K5A_RS0107120

28. L-cysteinylglycine transport via ABC system
   ATP [cytosol] + L-cysteinylglycine [extracellular space] + Water [cytosol] -> ADP [cytosol] + L-cysteinylglycine [cytosol] + proton [cytosol] + hydrogenphosphate [cytosol]
   Genes: K5A_RS0101110 or K5A_RS0101100 or K5A_RS0101105 or K5A_RS0101090

29. choline transport via ABC system
   ATP [cytosol] + Choline [extracellular space] + Water [cytosol] -> ADP [cytosol] + Choline [cytosol] + proton [cytosol] + hydrogenphosphate [cytosol]
   Genes: K5A_RS0109430 and K5A_RS0109425 and K5A_RS0109435 and K5A_RS0109420

30. Choline ABC transport
   ATP [cytosol] + Choline sulfate [extracellular space] + Water [cytosol] -> ADP [cytosol] + Choline sulfate [cytosol] + proton [cytosol] + hydrogenphosphate [cytosol]
   Genes: K5A_RS0109430 and K5A_RS0109425 and K5A_RS0109420 and K5A_RS0109435

31. citrate transport in via proton symport
   Citrate [extracellular space] + proton [extracellular space] -> Citrate [cytosol] + proton [cytosol]
   Genes: I6L88_RS04290

32. CO2 Transporter via Diffusion
   Carbon dioxide [extracellular space] <-> Carbon dioxide [cytosol]

33. cobalt transport in/out via permease (no H+)
   Co2+ [cytosol] <-> Co2+ [extracellular space]
   Genes: K5A_RS0108260

34. L-carnitine transport via ABC system
   ATP [cytosol] + L-Carnitine [extracellular space] + Water [cytosol] -> ADP [cytosol] + L-Carnitine [cytosol] + proton [cytosol] + hydrogenphosphate [cytosol]
   Genes: K5A_RS0109435 and K5A_RS0109420 and K5A_RS0109425 and K5A_RS0109430

35. Crotono-betaine ABC transport
   ATP [cytosol] + crotonobetaine [extracellular space] + Water [cytosol] -> ADP [cytosol] + crotonobetaine [cytosol] + proton [cytosol] + hydrogenphosphate [cytosol]
   Genes: K5A_RS0104795 and K5A_RS0104790 and K5A_RS0104790

36. L-cysteine transport via ABC system, EC 3.6.3.21
   ATP [cytosol] + L-cysteine [extracellular space] + Water [cytosol] -> ADP [cytosol] + L-cysteine [cytosol] + proton [cytosol] + hydrogenphosphate [cytosol]
   Genes: K5A_RS0108585 or K5A_RS0102035

37. diacetyl transport out via proton antiport
   Diacetyl [cytosol] + proton [extracellular space] -> Diacetyl [extracellular space] + proton [cytosol]

38. Gemcitabine (2,2-difluorodeoxycytidine) Purine nucleoside ABC transporter
   ATP [cytosol] + Gemcitabine [extracellular space] + Water [cytosol] -> ADP [cytosol] + Gemcitabine [cytosol] + proton [cytosol] + hydrogenphosphate [cytosol]
   Genes: 1074104.3.949_25.peg or 1074104.3.950_24.peg or 1074104.3.951_23.peg or 1074104.3.952_22.peg

39. 2,2-Difluorodeoxyuridine export
   2,2-Difluorodeoxyuridine [cytosol] -> 2,2-Difluorodeoxyuridine [extracellular space]
   Genes: 1074104.3.949_25.peg or 1074104.3.950_24.peg or 1074104.3.951_23.peg or 1074104.3.952_22.peg

40. ethanesulfonate transport via ABC system
   ATP [cytosol] + ethanesulfonate [extracellular space] + Water [cytosol] -> ADP [cytosol] + ethanesulfonate [cytosol] + proton [cytosol] + hydrogenphosphate [cytosol]
   Genes: unknown genes and K5A_RS0102935

41. ethanol reversible transport via proton symport
   Ethanol [extracellular space] + proton [extracellular space] <-> Ethanol [cytosol] + proton [cytosol]

42. iron (II) transport via ABC system
   ATP [cytosol] + Fe2+ [extracellular space] + Water [cytosol] -> ADP [cytosol] + Fe2+ [cytosol] + proton [cytosol] + hydrogenphosphate [cytosol]
   Genes: K5A_RS0102555 or WP_019321913.1

43. iron (III) transport via ABC system, EC 3.6.3.30
   ATP [cytosol] + Fe3+ [extracellular space] + Water [cytosol] -> ADP [cytosol] + Fe3+ [cytosol] + proton [cytosol] + hydrogenphosphate [cytosol]

44. Ferrichrome transport via ABC module
   ATP [cytosol] + Ferrichrome [extracellular space] + Water [cytosol] -> ADP [cytosol] + Ferrichrome [cytosol] + proton [cytosol] + hydrogenphosphate [cytosol]
   Genes: unknown genes and K5A_RS0104435

45. iron (III) dicitrate transport via ABC system
   ATP [cytosol] + 2 Citrate [extracellular space] + Fe3+ [extracellular space] + Water [cytosol] -> ADP [cytosol] + 2 Citrate [cytosol] + Fe3+ [cytosol] + proton [cytosol] + hydrogenphosphate [cytosol]
   Genes: K5A_RS0104430

46. Folate transport via ECF transporter
   ATP [cytosol] + Folate [extracellular space] + Water [cytosol] -> ADP [cytosol] + Folate [cytosol] + proton [cytosol] + hydrogenphosphate [cytosol]

47. formate transport via diffusion
   Formate [extracellular space] <-> Formate [cytosol]

48. D-fructose transport via PEP:Pyr PTS
   D-Fructose [extracellular space] + Phosphoenolpyruvate [cytosol] -> D-Fructose 1-phosphate [cytosol] + Pyruvate [cytosol]
   Genes: unknown gene and K5A_RS0103895 and K5A_RS0103895 and K5A_RS0103895 and K5A_RS0103050

49. Transport of D-Fructose via Uniport
   D-Fructose [extracellular space] <-> D-Fructose [cytosol]

50. Galactitol transport via PEP:Pyr PTS
   galactitol [extracellular space] + Phosphoenolpyruvate [cytosol] -> Galactitol 1-phosphate [cytosol] + Pyruvate [cytosol]
   Genes: unknown genes and K5A_RS0103050

51. D-galactose transport via ABC system, EC 3.6.3.17
   ATP [cytosol] + D-Galactose [extracellular space] + Water [cytosol] -> ADP [cytosol] + D-Galactose [cytosol] + proton [cytosol] + hydrogenphosphate [cytosol]

52. D-glucosamine transport via PEP:Pyr PTS
   D-Glucosamine [extracellular space] + Phosphoenolpyruvate [cytosol] -> D-Glucosamine 6-phosphate [cytosol] + Pyruvate [cytosol]
   Genes: unknown gene and K5A_RS0103050

53. gbbtn[c] ABC transport
   ATP [cytosol] + gamma-butyrobetaine [extracellular space] + Water [cytosol] -> ADP [cytosol] + gamma-butyrobetaine [cytosol] + proton [cytosol] + hydrogenphosphate [cytosol]
   Genes: K5A_RS0104790 and K5A_RS0104795 and K5A_RS0104790

54. D-glucose transport via ABC system, EC 3.6.3.17
   ATP [cytosol] + D-glucose [extracellular space] + Water [cytosol] -> ADP [cytosol] + D-glucose [cytosol] + proton [cytosol] + hydrogenphosphate [cytosol]
   Genes: (K5A_RS0103945 and K5A_RS0103935 and K5A_RS0103940) or (K5A_RS0107000 or K5A_RS0103955)

55. D-glucose transport via PEP:Pyr PTS
   D-glucose [extracellular space] + Phosphoenolpyruvate [cytosol] -> D-Glucose 6-phosphate [cytosol] + Pyruvate [cytosol]
   Genes: (unknown gene and K5A_RS0103050 and unknown genes or (K5A_RS0109085 and K5A_RS0109085)

56. L-glutamine transport via ABC system, EC 3.6.3.21
   ATP [cytosol] + L-glutamine [extracellular space] + Water [cytosol] -> ADP [cytosol] + L-glutamine [cytosol] + proton [cytosol] + hydrogenphosphate [cytosol]
   Genes: (K5A_RS0102545 or K5A_RS0103580) and (K5A_RS0104160 or K5A_RS0103585 or K5A_RS0104155) and K5A_RS0103585

57. L-glutamate transport via proton symport, reversible
   L-glutamate [extracellular space] + proton [extracellular space] <-> L-glutamate [cytosol] + proton [cytosol]

58. Glycyl-L-asparagine transport via ABC system
   ATP [cytosol] + Glycyl-L-asparagine [extracellular space] + Water [cytosol] -> ADP [cytosol] + Glycyl-L-asparagine [cytosol] + proton [cytosol] + hydrogenphosphate [cytosol]
   Genes: K5A_RS0101110 or K5A_RS0101100 or K5A_RS0101105 or K5A_RS0101090

59. Glycyl-L-aspartate transport via ABC system
   ATP [cytosol] + Glycyl-L-aspartate [extracellular space] + Water [cytosol] -> ADP [cytosol] + Glycyl-L-aspartate [cytosol] + proton [cytosol] + hydrogenphosphate [cytosol]
   Genes: K5A_RS0101110 or K5A_RS0101100 or K5A_RS0101105 or K5A_RS0101090

60. Glycine betaine transport via ABC system
   ATP [cytosol] + glycine betaine [extracellular space] + Water [cytosol] -> ADP [cytosol] + glycine betaine [cytosol] + proton [cytosol] + hydrogenphosphate [cytosol]
   Genes: (K5A_RS0104790 and K5A_RS0104790 and K5A_RS0104795) or K5A_RS0104960 or K5A_RS0104955 or K5A_RS0104795

61. Gly-Cys ABC transporter
   ATP [cytosol] + Gly-Cys [extracellular space] + Water [cytosol] -> ADP [cytosol] + Gly-Cys [cytosol] + proton [cytosol] + hydrogenphosphate [cytosol]
   Genes: K5A_RS0101110 or K5A_RS0101100 or K5A_RS0101105 or K5A_RS0101090

62. Glycyl-L-glutamine transport via ABC system
   ATP [cytosol] + Glycyl-L-glutamine [extracellular space] + Water [cytosol] -> ADP [cytosol] + Glycyl-L-glutamine [cytosol] + proton [cytosol] + hydrogenphosphate [cytosol]
   Genes: K5A_RS0101110 or K5A_RS0101100 or K5A_RS0101105 or K5A_RS0101090

63. Glycyl-L-glutamate transport via ABC system
   ATP [cytosol] + Glycyl-L-glutamate [extracellular space] + Water [cytosol] -> ADP [cytosol] + Glycyl-L-glutamate [cytosol] + proton [cytosol] + hydrogenphosphate [cytosol]
   Genes: K5A_RS0101110 or K5A_RS0101100 or K5A_RS0101105 or K5A_RS0101090

64. Transport of Glycylleucine by the Apical Pept1 Amino Acid Transporters
   Glycylleucine [extracellular space] + proton [extracellular space] -> Glycylleucine [cytosol] + proton [cytosol]
   Genes: K5A_RS0101110 or K5A_RS0101100 or K5A_RS0101105 or K5A_RS0101090

65. Glycyl-L-methionine transport via ABC system
   ATP [cytosol] + Glycyl-L-methionine [extracellular space] + Water [cytosol] -> ADP [cytosol] + Glycyl-L-methionine [cytosol] + proton [cytosol] + hydrogenphosphate [cytosol]
   Genes: K5A_RS0101110 or K5A_RS0101100 or K5A_RS0101105 or K5A_RS0101090

66. Glycyl-L-phenylalanine transport via ABC system
   ATP [cytosol] + Glycylphenylalanine [extracellular space] + Water [cytosol] -> ADP [cytosol] + Glycylphenylalanine [cytosol] + proton [cytosol] + hydrogenphosphate [cytosol]
   Genes: K5A_RS0101110 or K5A_RS0101100 or K5A_RS0101105 or K5A_RS0101090

67. Glycyl-L-proline transport via ABC system
   ATP [cytosol] + Glycylproline [extracellular space] + Water [cytosol] -> ADP [cytosol] + Glycylproline [cytosol] + proton [cytosol] + hydrogenphosphate [cytosol]
   Genes: K5A_RS0101110 or K5A_RS0101100 or K5A_RS0101105 or K5A_RS0101090

68. Glycyl-L-tyrosine transport via ABC system
   ATP [cytosol] + Glycyl-L-tyrosine [extracellular space] + Water [cytosol] -> ADP [cytosol] + Glycyl-L-tyrosine [cytosol] + proton [cytosol] + hydrogenphosphate [cytosol]
   Genes: K5A_RS0101110 or K5A_RS0101100 or K5A_RS0101105 or K5A_RS0101090

69. guanine transport in via proton symport
   Guanine [extracellular space] + proton [extracellular space] -> Guanine [cytosol] + proton [cytosol]

70. H2O Transport via Diffusion
   Water [extracellular space] <-> Water [cytosol]

71. Heme transport via ABC system, EC 3.6.3.41
   ATP [cytosol] + Water [cytosol] + Protoheme [extracellular space] -> ADP [cytosol] + proton [cytosol] + Protoheme [cytosol] + hydrogenphosphate [cytosol]

72. hexanesulfonate transport via ABC system
   ATP [cytosol] + Water [cytosol] + hexanesulfonate [extracellular space] -> ADP [cytosol] + proton [cytosol] + hexanesulfonate [cytosol] + hydrogenphosphate [cytosol]
   Genes: unknown genes and K5A_RS0102935

73. Mercury (Hg+2) ABC transporter
   ATP [cytosol] + Water [cytosol] + Hg2+ [cytosol] -> ADP [cytosol] + proton [cytosol] + Hg2+ [extracellular space] + hydrogenphosphate [cytosol]
   Genes: K5A_RS0109140

74. L-histidine reversible transport via proton symport
   proton [extracellular space] + L-histidine [extracellular space] <-> proton [cytosol] + L-histidine [cytosol]

75. L-isoleucine transport via ABC system
   ATP [cytosol] + Water [cytosol] + L-isoleucine [extracellular space] -> ADP [cytosol] + proton [cytosol] + L-isoleucine [cytosol] + hydrogenphosphate [cytosol]
   Genes: K5A_RS0107430 or K5A_RS0107440 or K5A_RS0107435 or K5A_RS0107445

76. Inulin import through ABC transport system
   ATP [cytosol] + Water [cytosol] + Chicory inulin [extracellular space] -> ADP [cytosol] + proton [cytosol] + Chicory inulin [cytosol] + hydrogenphosphate [cytosol]

77. isethionate transport via ABC system
   ATP [cytosol] + Water [cytosol] + Isethionic acid [extracellular space] -> ADP [cytosol] + proton [cytosol] + Isethionic acid [cytosol] + hydrogenphosphate [cytosol]
   Genes: unknown genes and K5A_RS0102935

78. Lactose transport via PEP:Pyr PTS, EC 2.8.3.1
   Lactose [extracellular space] + Phosphoenolpyruvate [cytosol] -> Lactose 6-phosphate [cytosol] + Pyruvate [cytosol]
   Genes: K5A_RS0106635 or K5A_RS0106640 or K5A_RS0106635

79. L-cysteate transport via ABC system
   L-cysteate(1-) [extracellular space] + ATP [cytosol] + Water [cytosol] -> L-cysteate(1-) [cytosol] + ADP [cytosol] + proton [cytosol] + hydrogenphosphate [cytosol]
   Genes: K5A_RS0102935 and unknown genes

80. L-leucine transport via ABC system
   ATP [cytosol] + Water [cytosol] + L-leucine [extracellular space] -> ADP [cytosol] + proton [cytosol] + L-leucine [cytosol] + hydrogenphosphate [cytosol]
   Genes: K5A_RS0107430 or K5A_RS0107440 or K5A_RS0107435 or K5A_RS0107445 or K5A_RS0107450

81. L-lysine reversible transport via proton symport
   proton [extracellular space] + L-lysine [extracellular space] <-> proton [cytosol] + L-lysine [cytosol]

82. L-Lactate Reversible Transport via Proton Symport
   proton [extracellular space] + L-lactate [extracellular space] <-> proton [cytosol] + L-lactate [cytosol]

83. maltohexaose transport via ABC system
   ATP [cytosol] + Water [cytosol] + Maltohexaose [extracellular space] -> ADP [cytosol] + proton [cytosol] + Maltohexaose [cytosol] + hydrogenphosphate [cytosol]
   Genes: K5A_RS0106990 or K5A_RS0106995

84. Maltotriose transport via ABC system, EC 3.6.3
   ATP [cytosol] + Water [cytosol] + maltotriose [extracellular space] -> ADP [cytosol] + proton [cytosol] + maltotriose [cytosol] + hydrogenphosphate [cytosol]
   Genes: unknown gene and K5A_RS0106995 and unknown gene and K5A_RS0106990

85. maltose transport via ABC system, EC 3.6.3.19
   ATP [cytosol] + Water [cytosol] + Maltose [extracellular space] -> ADP [cytosol] + proton [cytosol] + Maltose [cytosol] + hydrogenphosphate [cytosol]
   Genes: (K5A_RS0103935 and K5A_RS0103940 and K5A_RS0103945) or (K5A_RS0103955 or K5A_RS0107000) or (K5A_RS0106990 and unknown gene and K5A_RS0106995)

86. maltose transport via PEP:Pyr PTS
   Maltose [extracellular space] + Phosphoenolpyruvate [cytosol] -> Maltose 6-phosphate [cytosol] + Pyruvate [cytosol]
   Genes: K5A_RS0109085 and K5A_RS0103050 and K5A_RS0109085 and unknown gene

87. mannotriose transport via ABC transporter
   ATP [cytosol] + Water [cytosol] + mannotriose (beta-1,4) [extracellular space] -> ADP [cytosol] + proton [cytosol] + mannotriose (beta-1,4) [cytosol] + hydrogenphosphate [cytosol]

88. mannose transport via ABC transporter
   ATP [cytosol] + Water [cytosol] + D-Mannose [extracellular space] -> ADP [cytosol] + proton [cytosol] + D-Mannose [cytosol] + hydrogenphosphate [cytosol]

89. D-mannose transport via PEP:Pyr PTS
   D-Mannose [extracellular space] + Phosphoenolpyruvate [cytosol] -> D-Mannose 6-phosphate [cytosol] + Pyruvate [cytosol]
   Genes: K5A_RS0108370 or (K5A_RS0108365 and K5A_RS0108360 and K5A_RS0103050 and K5A_RS0108360 and unknown gene)

90. melibiose transport via ABC system (import)
   ATP [cytosol] + Water [cytosol] + Melibiose [extracellular space] -> ADP [cytosol] + proton [cytosol] + Melibiose [cytosol] + hydrogenphosphate [cytosol]

91. L-methionyl-L-alanine transport via ABC system
   ATP [cytosol] + Water [cytosol] + L-methionyl-L-alanine [extracellular space] -> ADP [cytosol] + proton [cytosol] + L-methionyl-L-alanine [cytosol] + hydrogenphosphate [cytosol]
   Genes: K5A_RS0101110 or K5A_RS0101100 or K5A_RS0101105 or K5A_RS0101090

92. D-methionine transport via ABC system
   ATP [cytosol] + Water [cytosol] + D-Methionine [extracellular space] -> ADP [cytosol] + proton [cytosol] + D-Methionine [cytosol] + hydrogenphosphate [cytosol]
   Genes: K5A_RS0108580 and unknown gene and K5A_RS0108565

93. L-methionine S-oxide transport via ABC system
   ATP [cytosol] + Water [cytosol] + L-Methionine Sulfoxide [extracellular space] -> ADP [cytosol] + proton [cytosol] + L-Methionine Sulfoxide [cytosol] + hydrogenphosphate [cytosol]
   Genes: K5A_RS0108580 and unknown gene and K5A_RS0108565

94. L-methionine R-oxide transport via ABC system
   ATP [cytosol] + Water [cytosol] + L-methionine-R-sulfoxide [extracellular space] -> ADP [cytosol] + proton [cytosol] + L-methionine-R-sulfoxide [cytosol] + hydrogenphosphate [cytosol]
   Genes: K5A_RS0108565 and unknown gene and K5A_RS0108580

95. L-methionine transport via ABC system
   ATP [cytosol] + Water [cytosol] + L-methionine [extracellular space] -> ADP [cytosol] + proton [cytosol] + L-methionine [cytosol] + hydrogenphosphate [cytosol]
   Genes: K5A_RS0108565 and unknown gene and K5A_RS0108580

96. Menaquinone secretion (menaquinone 7)
   Menaquinone 7 [extracellular space] -> Menaquinone 7 [cytosol]

97. mannitol transport via PEP:Pyr PTS
   D-Mannitol [extracellular space] + Phosphoenolpyruvate [cytosol] -> D-Mannitol 1-phosphate [cytosol] + Pyruvate [cytosol]
   Genes: K5A_RS0103050 and K5A_RS0105335 and K5A_RS0105335 and K5A_RS0105325 and unknown gene

98. manganese transport via ABC system, EC 3.6.3.35
   ATP [cytosol] + Water [cytosol] + Mn2+ [extracellular space] -> ADP [cytosol] + proton [cytosol] + Mn2+ [cytosol] + hydrogenphosphate [cytosol]
   Genes: K5A_RS0100765 and unknown gene and K5A_RS0100775 and K5A_RS0100770

99. manganese transport in via proton symport
   proton [extracellular space] + Mn2+ [extracellular space] -> proton [cytosol] + Mn2+ [cytosol]
   Genes: K5A_RS0103425

100. MOPS transport via ABC system
   ATP [cytosol] + Water [cytosol] + 3-(n-Morpholino)Propanesulfonic Acid [extracellular space] -> ADP [cytosol] + proton [cytosol] + 3-(n-Morpholino)Propanesulfonic Acid [cytosol] + hydrogenphosphate [cytosol]
   Genes: K5A_RS0102935 and unknown genes

101. methanesulfonate transport via ABC system (periplasm)
   ATP [cytosol] + Water [cytosol] + methanesulfonate [extracellular space] -> ADP [cytosol] + proton [cytosol] + methanesulfonate [cytosol] + hydrogenphosphate [cytosol]
   Genes: K5A_RS0102935 and unknown genes

102. Nicotinamide transport by proton symport reversible
   proton [cytosol] + Nicotinamide [cytosol] <-> proton [extracellular space] + Nicotinamide [extracellular space]

103. Transport of Ammonium ion, EC 3.2.1.18
   Ammonium [extracellular space] <-> Ammonium [cytosol]

104. NMN permease
   NMN [extracellular space] -> NMN [cytosol]
   Genes: K5A_RS0104210

105. O2 transport in via diffusion
   O2 [extracellular space] -> O2 [cytosol]

106. Lead (Pb+2) ABC transporter
   ATP [cytosol] + Water [cytosol] + Lead [cytosol] -> ADP [cytosol] + proton [cytosol] + Lead [extracellular space] + hydrogenphosphate [cytosol]
   Genes: K5A_RS0109140

107. L-phenylalanine reversible transport via proton symport
   proton [extracellular space] + L-phenylalanine [extracellular space] <-> proton [cytosol] + L-phenylalanine [cytosol]

108. phosphate transport via ABC system, EC 3.6.3.27
   ATP [cytosol] + Water [cytosol] + hydrogenphosphate [extracellular space] -> ADP [cytosol] + proton [cytosol] + 2 hydrogenphosphate [cytosol]
   Genes: K5A_RS0105140 and K5A_RS0105145 and K5A_RS0105135 and (K5A_RS0105125 or K5A_RS0105130)

109. Pantothenate transport via ECF transporter
   ATP [cytosol] + Water [cytosol] + (R)-Pantothenate [extracellular space] -> ADP [cytosol] + proton [cytosol] + hydrogenphosphate [cytosol] + (R)-Pantothenate [cytosol]

110. L-proline transport via ABC system
   ATP [cytosol] + Water [cytosol] + L-proline [extracellular space] -> ADP [cytosol] + proton [cytosol] + hydrogenphosphate [cytosol] + L-proline [cytosol]
   Genes: K5A_RS0104960 or K5A_RS0104955

111. Putrescine-ABC transport, EC 3.6.3.31
   ATP [cytosol] + Water [cytosol] + Putrescine [extracellular space] -> ADP [cytosol] + proton [cytosol] + hydrogenphosphate [cytosol] + Putrescine [cytosol]
   Genes: unknown gene and K5A_RS0104330 and K5A_RS0104340 and unknown genes and K5A_RS0104345 and K5A_RS0104335

112. Pyridoxamine transport via ECF transporter
   ATP [cytosol] + Water [cytosol] + Pyridoxamine [extracellular space] -> ADP [cytosol] + proton [cytosol] + hydrogenphosphate [cytosol] + Pyridoxamine [cytosol]

113. raffinose transport via ABC system (import)
   ATP [cytosol] + Water [cytosol] + Raffinose [extracellular space] -> ADP [cytosol] + proton [cytosol] + hydrogenphosphate [cytosol] + Raffinose [cytosol]

114. riboflavin transport in via proton symport reversible
   proton [extracellular space] + Riboflavin [extracellular space] <-> proton [cytosol] + Riboflavin [cytosol]
   Genes: K5A_RS0107600

115. salicin transport via PEP:Pyr PTS
   Phosphoenolpyruvate [cytosol] + Salicin [extracellular space] -> Pyruvate [cytosol] + Salicin 6-phosphate [cytosol]
   Genes: K5A_RS0103050 and K5A_RS0104355 and K5A_RS0104355 and unknown gene and K5A_RS0104355

116. D sorbitol transport via PEPPyr PTS
   Phosphoenolpyruvate [cytosol] + D-glucitol [extracellular space] -> Pyruvate [cytosol] + D-Sorbitol 6-phosphate [cytosol]
   Genes: K5A_RS0103050 and K5A_RS0101360 and unknown gene and K5A_RS0101355 and K5A_RS0101350

117. D sorbitol transport in via proton symport
   proton [extracellular space] + D-glucitol [extracellular space] <-> proton [cytosol] + D-glucitol [cytosol]

118. L-serine reversible transport via proton symport
   proton [extracellular space] + L-serine [extracellular space] <-> proton [cytosol] + L-serine [cytosol]

119. sulfate transport in via proton symport
   proton [extracellular space] + sulfate [extracellular space] <-> proton [cytosol] + sulfate [cytosol]

120. spermidine transport via ABC system, EC 3.6.3.31
   ATP [cytosol] + Water [cytosol] + Spermidine [extracellular space] -> ADP [cytosol] + proton [cytosol] + hydrogenphosphate [cytosol] + Spermidine [cytosol]
   Genes: K5A_RS0104335 and K5A_RS0104345 and unknown genes and K5A_RS0104340 and K5A_RS0104330 and unknown gene

121. stachyose transport via ABC system (import)
   ATP [cytosol] + Water [cytosol] + Stachyose [extracellular space] -> ADP [cytosol] + proton [cytosol] + hydrogenphosphate [cytosol] + Stachyose [cytosol]

122. Succinate transport via diffusion
   Succinate [cytosol] <-> Succinate [extracellular space]

123. sucrose transport via PEP:Pyr PTS, EC 2.7.1.69
   Phosphoenolpyruvate [cytosol] + Sucrose [extracellular space] -> Pyruvate [cytosol] + Sucrose 6-phosphate [cytosol]
   Genes: K5A_RS0108205 and K5A_RS0103050 and K5A_RS0108205 and unknown gene

124. sulfoacetate transport via ABC system
   ATP [cytosol] + Water [cytosol] + sulfoacetate [extracellular space] -> ADP [cytosol] + proton [cytosol] + hydrogenphosphate [cytosol] + sulfoacetate [cytosol]
   Genes: unknown genes and K5A_RS0102935

125. taurine transport via ABC system, EC 3.6.3.36
   ATP [cytosol] + Water [cytosol] + Taurine [extracellular space] -> ADP [cytosol] + proton [cytosol] + hydrogenphosphate [cytosol] + Taurine [cytosol]
   Genes: K5A_RS0102935 and unknown genes

126. Thiamine Transport in via Proton Antiport
   proton [cytosol] + Thiamin [extracellular space] <-> proton [extracellular space] + Thiamin [cytosol]

127. L-threonine reversible transport via proton symport
   proton [extracellular space] + L-threonine [extracellular space] <-> proton [cytosol] + L-threonine [cytosol]

128. trehalose transport via PEP:Pyr PTS, EC 2.7.1.69
   Phosphoenolpyruvate [cytosol] + Trehalose [extracellular space] -> Pyruvate [cytosol] + alpha,alpha-Trehalose 6-phosphate [cytosol]
   Genes: K5A_RS0109050 and unknown gene and K5A_RS0103050 and K5A_RS0109050

129. L-tryptophan reversible transport via proton symport
   proton [extracellular space] + L-tryptophan [extracellular space] <-> proton [cytosol] + L-tryptophan [cytosol]

130. uracil transport in via proton symport reversible
   proton [extracellular space] + uracil [extracellular space] <-> proton [cytosol] + uracil [cytosol]
   Genes: K5A_RS0103825

131. L-valine transport via ABC system
   ATP [cytosol] + Water [cytosol] + L-valine [extracellular space] -> ADP [cytosol] + proton [cytosol] + hydrogenphosphate [cytosol] + L-valine [cytosol]
   Genes: K5A_RS0107430 or K5A_RS0107440 or K5A_RS0107435 or K5A_RS0107445

132. D-xylitol transport via ABC system
   ATP [cytosol] + Water [cytosol] + xylitol [extracellular space] -> ADP [cytosol] + proton [cytosol] + hydrogenphosphate [cytosol] + xylitol [cytosol]

133. zinc transport via ABC system, EC 3.6.3.5
   ATP [cytosol] + Water [cytosol] + Zinc [extracellular space] -> ADP [cytosol] + proton [cytosol] + hydrogenphosphate [cytosol] + Zinc [cytosol]
   Genes: K5A_RS0108820 and unknown gene and (K5A_RS0101920 or K5A_RS0108825)

134. Major Facilitator(MFS) TCDB:2.A.1.14.6
   Chloride [extracellular space] <-> Chloride [cytosol]
   Genes: K5A_RS0105795 or K5A_RS0105790

135. 7-Aminoclonazepam transport, reversible, hypothetical reaction
   7-Aminoclonazepam [extracellular space] <-> 7-Aminoclonazepam [cytosol]

136. 7-Amino Nitrozepam transport, reversible, hypothetical reaction
   7-Amino Nitrozepam [extracellular space] <-> 7-Amino Nitrozepam [cytosol]

137. Chloramphenicol transport, reversible, hypothetical reaction
   Chloramphenicol [extracellular space] <-> Chloramphenicol [cytosol]

138. Clonazepam transport, reversible, hypothetical reaction
   Clonazepam [extracellular space] <-> Clonazepam [cytosol]

139. Nitrosochloramphenicol transport, reversible, hypothetical reaction
   Nitrosochloramphenicol [extracellular space] <-> Nitrosochloramphenicol [cytosol]

140. Nitrazepam transport, reversible, hypothetical reaction
   Nitrazepam, Benzalin, Neozepam [extracellular space] <-> Nitrazepam, Benzalin, Neozepam [cytosol]

141. Copper transport via ABC system, EC 3.6.3.4
   ATP [cytosol] + Cu2+ [extracellular space] + Water [cytosol] -> ADP [cytosol] + Cu2+ [cytosol] + proton [cytosol] + hydrogenphosphate [cytosol]
   Genes: K5A_RS0101900 or K5A_RS0109140 or WP_002286152.1

142. Copper export via ATPase, EC 3.6.3, 3.6.3.4
   ATP [cytosol] + Cu2+ [cytosol] + Water [cytosol] -> ADP [cytosol] + Cu2+ [extracellular space] + proton [cytosol] + hydrogenphosphate [cytosol]
   Genes: WP_002286152.1 or K5A_RS0109140 or K5A_RS0101900

143. potassium transport via uniport reversible (facilitated diffusion)
   potassium [extracellular space] <-> potassium [cytosol]

144. potassium proton antiporter irreversible
   proton [extracellular space] + potassium [cytosol] -> proton [cytosol] + potassium [extracellular space]
   Genes: K5A_RS0107630 or (K5A_RS0106960 or K5A_RS0107625 or K5A_RS0106955)

145. magnesium transport via ABC system, EC 3.6.3.2
   ATP [cytosol] + Water [cytosol] + magnesium [extracellular space] -> ADP [cytosol] + proton [cytosol] + magnesium [cytosol] + hydrogenphosphate [cytosol]

146. magnesium transport in/out via permease (no H+)
   magnesium [cytosol] <-> magnesium [extracellular space]
   Genes: I6L88_RS00540 or K5A_RS0108260